Purine and Pyrimidine Biosynthesis in an organism or community that the file does not name
Subsystem of Methylacidiphylum fumariolicum Pic - GEMv1.0.2 (asaldivar93/teaching_m_models), a genome-scale metabolic model of an organism or community that the file does not name. It holds 21 reactions and 23 genes.
The model file names no subsystems; reactions are grouped by the subsystem or pathway that their identifiers have in BiGG, VMH, KEGG or MetaCyc, so a group may be only a fragment of its pathway.

1. Aspartate carbamoyltransferase, EC 2.1.3.2
   carbamoyl phosphate + L-aspartate → N-carbamoyl-L-aspartate + H+ + phosphate  (cytosol)
   Genes: KZZ20_RS07035

2. Dihydroorotase, EC 3.5.2.3
   N-carbamoyl-L-aspartate + H+ → (S)-dihydroorotate + H2O  (cytosol)
   Genes: KZZ20_RS07040

3. Dihydroorotic acid (menaquinone-8), EC 1.3.5.2
   menaquinone-9 [periplasm] + (S)-dihydroorotate [cytosol] → orotate [cytosol] + menaquinol-8 [periplasm]
   Genes: KZZ20_RS00080 or KZZ20_RS09445 or KZZ20_RS04800

4. Orotate phosphoribosyltransferase, EC 2.4.2.10
   orotate + 5-phospho-alpha-D-ribose 1-diphosphate → orotidine 5'-phosphate + diphosphate  (cytosol)
   Genes: pyrE

5. Orotidine-5'-phosphate decarboxylase, EC 4.1.1.23
   orotidine 5'-phosphate + H+ → CO2 + UMP  (cytosol)
   Genes: pyrF

6. Glutamine phosphoribosyldiphosphate amidotransferase, EC 2.4.2.14
   L-glutamine + 5-phospho-alpha-D-ribose 1-diphosphate + H2O → L-glutamate + diphosphate + 5-phospho-beta-D-ribosylamine  (cytosol)
   Genes: purF

7. Phosphoribosylglycinamide synthase, EC 6.3.4.13
   ATP + glycine + 5-phospho-beta-D-ribosylamine → ADP + H+ + phosphate + N1-(5-phospho-beta-D-ribosyl)glycinamide  (cytosol)
   Genes: purD

8. Phosphoribosylglycinamide formyltransferase, EC 2.1.2.2
   10-formyl-THF mono-L-glutamate + N1-(5-phospho-beta-D-ribosyl)glycinamide ⇌ H+ + a tetrahydrofolate + N2-formyl-N1-(5-phospho-beta-D-ribosyl)glycinamide  (cytosol)
   Genes: purN

9. Phosphoribosylformylglycinamidine synthase, EC 6.3.5.3
   ATP + L-glutamine + H2O + N2-formyl-N1-(5-phospho-beta-D-ribosyl)glycinamide → ADP + L-glutamate + H+ + phosphate + 2-(formamido)-N1-(5-phospho-beta-D-ribosyl)acetamidine  (cytosol)
   Genes: purQ or purL or purS

10. Phosphoribosylaminoimidazole synthase, EC 6.3.3.1
   ATP + 2-(formamido)-N1-(5-phospho-beta-D-ribosyl)acetamidine → ADP + H+ + phosphate + 5-amino-1-(5-phospho-beta-D-ribosyl)imidazole  (cytosol)
   Genes: purM

11. Phosphoribosylaminoimidazole carboxylase, EC 6.3.4.18
   ATP + hydrogencarbonate + 5-amino-1-(5-phospho-beta-D-ribosyl)imidazole → ADP + N5-carboxyaminoimidazole ribonucleotide + 2 H+ + phosphate  (cytosol)
   Genes: KZZ20_RS04200

12. Phosphoribosylaminoimidazole carboxylase (mutase rxn), EC 5.4.99.18
   N5-carboxyaminoimidazole ribonucleotide → 5-amino-1-(5-phospho-D-ribosyl)imidazole-4-carboxylate  (cytosol)
   Genes: purE

13. Phosphoribosylaminoimidazolesuccinocarboxamide synthase, EC 6.3.2.6
   ATP + L-aspartate + 5-amino-1-(5-phospho-D-ribosyl)imidazole-4-carboxylate ⇌ ADP + 5'-phosphoribosyl-4-(N-succinocarboxamide)-5-aminoimidazole + H+ + phosphate  (cytosol)
   Genes: KZZ20_RS09240

14. Adenylosuccinate lyase, EC 4.3.2.2
   5'-phosphoribosyl-4-(N-succinocarboxamide)-5-aminoimidazole → 5-amino-1-(5-phospho-D-ribosyl)imidazole-4-carboxamide + fumarate  (cytosol)
   Genes: purB

15. Phosphoribosylaminoimidazolecarboxamide formyltransferase, EC 2.1.2.3
   5-amino-1-(5-phospho-D-ribosyl)imidazole-4-carboxamide + 10-formyl-THF mono-L-glutamate ⇌ 5-formamido-1-(5-phospho-D-ribosyl)-imidazole-4-carboxamide + a tetrahydrofolate  (cytosol)
   Genes: purH

16. IMP cyclohydrolase, EC 3.5.4.10
   5-formamido-1-(5-phospho-D-ribosyl)-imidazole-4-carboxamide ⇌ IMP + H2O  (cytosol)
   Genes: purH

17. IMP dehydrogenase, EC 1.1.1.205
   IMP + NAD+ + H2O ⇌ NADH + H+ + XMP  (cytosol)
   Genes: KZZ20_RS01005

18. GMP synthase, EC 6.3.5.2
   ATP + L-glutamine + H2O + XMP → AMP + L-glutamate + GMP + diphosphate + 2 H+  (cytosol)
   Genes: guaA

19. Adenylosuccinate synthase, EC 6.3.4.4
   GTP + IMP + L-aspartate ⇌ adenylo-succinate + GDP + 2 H+ + phosphate  (cytosol)
   Genes: KZZ20_RS05285

20. Adenylsuccinate lyase, EC 4.3.2.2
   adenylo-succinate ⇌ AMP + fumarate  (cytosol)
   Genes: purB

21. CTP synthase (glutamine), EC 6.3.4.2
   ATP + L-glutamine + UTP + H2O → ADP + CTP + L-glutamate + 2 H+ + phosphate  (cytosol)
   Genes: KZZ20_RS02345

Genes: pyrE, purB, pyrF, purN, KZZ20_RS07040, purM, guaA, KZZ20_RS07035, purE, purH, KZZ20_RS01005, KZZ20_RS04200, KZZ20_RS05285, purF, purQ, purL, purS, KZZ20_RS02345, KZZ20_RS09240, purD, KZZ20_RS00080, KZZ20_RS09445, KZZ20_RS04800